Carbon fixation pathways in prokaryotes in Leptolyngbya sp. PCC 7376
Subsystem of Path2Models BMID000000142119, a genome-scale metabolic model of Leptolyngbya sp. PCC 7376. It holds 19 reactions and 29 genes.
The model assigns no subsystems; reactions are grouped by the KEGG pathway of their KEGG reaction, so a group may be only a fragment of its pathway. Arrows are two-way because the pipeline did not curate directions.

1. Succinate:CoA ligase (ADP-forming), EC 6.2.1.4, 6.2.1.5
   ADP + phosphate + succinyl-CoA(5-) <=> CoA + succinate(2-) + ATP  (intracellular)
   Genes: Lepto7376_1269 or Lepto7376_1270

2. Succinate:(acceptor) oxidoreductase, EC 1.3.5.1, 1.3.99.1
   H(+) + succinate(2-) + FAD <=> H(+) + FADH2 + fumarate(2-)  (intracellular)
   Genes: Lepto7376_2275 or Lepto7376_4269

3. succinyl-CoA:malate CoA-transferase, EC 2.8.3.-
   succinyl-CoA(5-) + (S)-malate <=> (S)-malyl-CoA + succinate(2-)  (intracellular)
   Genes: Lepto7376_1269 or Lepto7376_1270

4. isocitrate hydro-lyase (cis-aconitate-forming), EC 4.2.1.3
   H2O + cis-aconitate(3-) <=> isocitrate(3-)  (intracellular)
   Genes: Lepto7376_1391

5. Isocitrate:NADP+ oxidoreductase (decarboxylating), EC 1.1.1.42
   CO(2) + 2-oxoglutarate + NADPH <=> NADP(+) + isocitrate(3-)  (intracellular)
   Genes: Lepto7376_0684

6. 5,10-methylenetetrahydrofolate:NADP+ oxidoreductase, EC 1.5.1.5
   (6R)-5,10-methylenetetrahydrofolate + NADP(+) <=> (6R)-5,10-methenyltetrahydrofolate + NADPH  (intracellular)
   Genes: Lepto7376_1268

7. 5,10-Methenyltetrahydrofolate 5-hydrolase (decyclizing), EC 3.5.4.9, 6.3.4.3
   H2O + (6R)-5,10-methenyltetrahydrofolate <=> H(+) + 10-formyltetrahydrofolate(2-)  (intracellular)
   Genes: Lepto7376_1268

8. Formate:tetrahydrofolate ligase (ADP-forming), EC 3.5.4.9, 6.3.4.3
   ATP + formate + (6S)-5,6,7,8-tetrahydrofolate <=> 10-formyltetrahydrofolate(2-) + ADP + phosphate  (intracellular)
   Genes: Lepto7376_0249 or Lepto7376_1742 or Lepto7376_1976

9. citrate hydro-lyase (cis-aconitate-forming), EC 4.2.1.3, 4.2.1.4
   H2O + cis-aconitate(3-) <=> citrate  (intracellular)
   Genes: Lepto7376_1391

10. acetyl-CoA:oxaloacetate C-acetyltransferase [(pro-S)-carboxymethyl-forming, ADP-phosphorylating], EC 2.3.3.8, 4.1.3.6
   CoA + citrate + ATP <=> acetyl-CoA(4-) + oxaloacetate + ADP + phosphate  (intracellular)
   Genes: Lepto7376_0090

11. Acetate:CoA ligase (AMP-forming), EC 6.2.1.1
   diphosphate(3-) + AMP + acetyl-CoA(4-) <=> CoA + acetate + ATP  (intracellular)
   Genes: Lepto7376_1341

12. Acetyl-CoA:carbon-dioxide ligase (ADP-forming), EC 6.4.1.2
   H(+) + malonyl-CoA(5-) + ADP + phosphate <=> acetyl-CoA(4-) + ATP + bicarbonate  (intracellular)
   Genes: Lepto7376_0334 or Lepto7376_1015 or Lepto7376_2736 or Lepto7376_3961

13. pyruvate:ferredoxin 2-oxidoreductase (CoA-acetylating), EC 1.2.7.-, 1.2.7.1
   H(+) + CO(2) + reduced ferredoxin + acetyl-CoA(4-) <=> CoA + oxidized ferredoxin + pyruvate  (intracellular)
   Genes: Lepto7376_0364 or Lepto7376_1509 or Lepto7376_2191 or Lepto7376_3154 or Lepto7376_3323

14. 2-oxoglutarate:ferredoxin oxidoreductase (decarboxylating), EC 1.2.7.3
   2 H(+) + CO(2) + 2 reduced ferredoxin + succinyl-CoA(5-) <=> CoA + 2 oxidized ferredoxin + 2-oxoglutarate  (intracellular)
   Genes: Lepto7376_3154

15. ATP:pyruvate,water phosphotransferase, EC 2.7.9.2
   H2O + pyruvate + ATP <=> 2 H(+) + AMP + phosphoenolpyruvate + phosphate  (intracellular)
   Genes: Lepto7376_0918 or Lepto7376_2129 or Lepto7376_2278 or Lepto7376_1233

16. phosphate:oxaloacetate carboxy-lyase (adding phosphate;phosphoenolpyruvate-forming), EC 4.1.1.31
   H(+) + oxaloacetate + phosphate <=> CO(2) + H2O + phosphoenolpyruvate  (intracellular)
   Genes: Lepto7376_3252

17. (S)-malate:NAD+ oxidoreductase, EC 1.1.1.299, 1.1.1.37, 1.1.1.38
   H(+) + NADH(2-) + oxaloacetate <=> NAD(+) + (S)-malate  (intracellular)
   Genes: Lepto7376_2148

18. (S)-3-Hydroxybutanoyl-CoA:NAD+ oxidoreductase, EC 1.1.1.157, 1.1.1.211, 1.1.1.35
   H(+) + NADH(2-) + acetoacetyl-CoA(4-) <=> (S)-3-hydroxybutanoyl-CoA(4-) + NAD(+)  (intracellular)
   Genes: Lepto7376_3473

19. 5-methyltetrahydrofolate:NAD+ oxidoreductase, EC 1.5.1.20
   H(+) + NADH(2-) + (6R)-5,10-methylenetetrahydrofolate <=> 5-methyltetrahydrofolate(2-) + NAD(+)  (intracellular)
   Genes: Lepto7376_1678

Genes: Lepto7376_1341, Lepto7376_1269, Lepto7376_1270, Lepto7376_1391, Lepto7376_2148, Lepto7376_3473, Lepto7376_0684, Lepto7376_3252, Lepto7376_0918, Lepto7376_2129, Lepto7376_2278, Lepto7376_1233, Lepto7376_0334, Lepto7376_1015, Lepto7376_2736, Lepto7376_3961, Lepto7376_2275, Lepto7376_4269, Lepto7376_1678, Lepto7376_1268, Lepto7376_0249, Lepto7376_1742, Lepto7376_1976, Lepto7376_0364, Lepto7376_1509, Lepto7376_2191, Lepto7376_3154, Lepto7376_3323, Lepto7376_0090